1261069.4 (emmamglass/bacterialvaginosis_interactions): Transport
Organism: Gardnerella vaginalis JCP8481A
60 reactions.
The model file names no subsystems; reactions are grouped by the subsystem or pathway that their identifiers have in BiGG, VMH, KEGG or MetaCyc, so a group may be only a fragment of its pathway.

reaction | equation | compartment | EC | gene rule | PMID
Mitochondrial thiamine pyrophosphate carrier 1 | TPP [extracellular] <=> TPP [cytosol] | several | - | - | -
Dipeptide transport (ala-his) | L-ala-L-his [extracellular] <=> L-ala-L-his [cytosol] | several | - | - | -
TRANS-RXN0-479.cp | Selenite [extracellular] + H2O [extracellular] + ATP [cytosol] <=> ADP [cytosol] + Phosphate [cytosol] + H+ [cytosol] + Selenite [cytosol] | several | - | - | -
TRANS-RXN0-480.cp | Selenocysteine [extracellular] <=> Selenocysteine [cytosol] | several | - | - | -
L-cystine transport via ABC system | L-Cystine [extracellular] + H2O [extracellular] + ATP [cytosol] => L-Cystine [cytosol] + ADP [cytosol] + Phosphate [cytosol] + H+ [cytosol] | several | 3.A.1.3.- | - | -
sulfate transport via sodium symport | 2 Na+ [extracellular] + Sulfate [extracellular] <=> 2 Na+ [cytosol] + Sulfate [cytosol] | several | - | - | -
calcium (Ca+2) transport via diffusion (extracellular to periplasm) | Ca2+ [extracellular] <=> Ca2+ [cytosol] | several | - | - | -
3Mop Reversible Trasport | 3MOP [extracellular] <=> 3MOP [cytosol] | several | - | - | -
fructoselysine transporter via diffusion (extracellular) | fructoselysine [extracellular] <=> fructoselysine [cytosol] | several | - | - | -
Fructoselysine transport via proton symport (periplasm) | fructoselysine [extracellular] + H+ [extracellular] <=> H+ [cytosol] + fructoselysine [cytosol] | several | - | - | -
JM_Cre_733 | Oxaloacetate [extracellular] + H+ [extracellular] + Citrate [extracellular] <=> Oxaloacetate [cytosol] + H+ [cytosol] + Citrate [cytosol] | several | - | - | -
citrate transport in via Co complex | H+ [extracellular] + Citrate [extracellular] + Co2+ [extracellular] <=> H+ [cytosol] + Citrate [cytosol] + Co2+ [cytosol] | several | - | - | -
Co(III) Reductase: S. oneidensis | methymenaquinol 7 [extracellular] + 2 Co3+ [extracellular] <=> methylmenaquinone 7 [cytosol] + 2 H+ [cytosol] + 2 Co2+ [cytosol] | several | - | - | -
Fe (III) Reductase (methylmenaquinone 7: 2H per 2 e-) | 2 fe3 [extracellular] + methymenaquinol 7 [extracellular] <=> 2 H+ [cytosol] + 2 Fe2+ [cytosol] + methylmenaquinone 7 [cytosol] | several | - | - | -
Sulfite Reductase (methylmenaquinone) | Sulfite [extracellular] + 3 methymenaquinol 7 [extracellular] <=> 3 H2O [cytosol] + H2S [cytosol] + 3 methylmenaquinone 7 [cytosol] | several | - | - | -
Tetrathionate Reductase | Tetrathionate [extracellular] + methymenaquinol 7 [extracellular] <=> 2 H2S2O3 [cytosol] + methylmenaquinone 7 [cytosol] | several | - | - | -
fatty acid peroxisomal transport via ABC system | Tetradecenoyl-CoA [extracellular] + H2O [extracellular] + ATP [cytosol] <=> Tetradecenoyl-CoA [cytosol] + ADP [cytosol] + Phosphate [cytosol] + H+ [cytosol] | several | - | - | -
all-trans-Octaprenyl diphosphate | Farnesylfarnesylgeraniol [extracellular] <=> Farnesylfarnesylgeraniol [cytosol] | several | - | - | -
Dipeptide transport (ala-gln) | L-ala-L-gln [extracellular] <=> L-ala-L-gln [cytosol] | several | - | - | -
- | Malonyl-CoA [extracellular] <=> Malonyl-CoA [cytosol] | several | - | - | -
Dipeptide transport (met-ala) | L-met-L-ala [extracellular] <=> L-met-L-ala [cytosol] | several | - | - | -
Chloride/Proton Antiport | 2 Cl- [extracellular] + H+ [extracellular] <=> H+ [cytosol] + 2 Cl- [cytosol] | several | - | - | -
Transport of dethiobiotin, mitochondrial | Dethiobiotin [extracellular] <=> Dethiobiotin [cytosol] | several | - | - | -
manganese transport in via permease (no H+) | Mn2+ [extracellular] <=> Mn2+ [cytosol] | several | - | - | -
rxn11316 | 3-Methyl-2-oxobutanoate [extracellular] <=> 3-Methyl-2-oxobutanoate [cytosol] | several | - | - | -
farnesyl diphosphate transport (mitochondrial) | Farnesyldiphosphate [extracellular] <=> Farnesyldiphosphate [cytosol] | several | - | - | -
5-Methyltetrahydrofolate mitochondrial transport via diffusion | 5-Methyltetrahydrofolate [extracellular] <=> 5-Methyltetrahydrofolate [cytosol] | several | - | - | -
D-alanyl-D-alanine (DalaDala) transport via diffusion (extracellular to periplasm) | Ala-Ala [extracellular] <=> Ala-Ala [cytosol] | several | - | - | -
magnesium transport in/out via permease (no H+) | Mg [extracellular] <=> Mg [cytosol] | several | 1.A.35.-.- | - | -
sulfate transport exchange via proton symport | H+ [extracellular] + Sulfite [extracellular] <=> H+ [cytosol] + Sulfite [cytosol] | several | - | - | -
sphinganine 1-phosphate transport | Sphinganine 1-phosphate [extracellular] <=> Sphinganine 1-phosphate [cytosol] | several | - | - | -
L-Prolinylglycine transport via diffusion (extracellular to periplasm) | L-Prolinylglycine [extracellular] <=> L-Prolinylglycine [cytosol] | several | - | - | -
catechol transport via diffusion ( periplasm) | Catechol [extracellular] <=> Catechol [cytosol] | several | - | - | -
fatty acid peroxisomal transport | tetracosanoate [extracellular] <=> tetracosanoate [cytosol] | several | - | - | -
UDP-N-acetyl-D-glucosamine transport via diffusion (extracellular to periplasm) | UDP-N-acetylglucosamine [extracellular] <=> UDP-N-acetylglucosamine [cytosol] | several | - | - | -
Dipeptide transport (ala-leu) | L-ala-L-leu [extracellular] <=> L-ala-L-leu [cytosol] | several | - | - | -
dAMP transport via diffusion (extracellular to periplasm) | dAMP [extracellular] <=> dAMP [cytosol] | several | - | - | -
LalaDgluMdapDala (pentapeptide) transport via diffusion (extracellular to periplasm) | L-alanine-D-glutamate-meso-2,6-diaminoheptanedioate-D-alanine [extracellular] <=> L-alanine-D-glutamate-meso-2,6-diaminoheptanedioate-D-alanine [cytosol] | several | - | - | -
squalene endoplamic reticular transport | Supraene [extracellular] <=> Supraene [cytosol] | several | - | - | -
Trans-Rxnavi-26524.Ce.Brachyexp.Cpd0-1133_Cpd0-1133 | H+ [extracellular] + Celloheptaose [extracellular] <=> H+ [cytosol] + Celloheptaose [cytosol] | several | - | - | -
Intracellular_FADH2_transport | FADH2 [extracellular] <=> FADH2 [cytosol] | several | - | - | -
Atp Phosphohydrolase (Polar-Amino-Acid-Importing) | L-Lysine [extracellular] + H2O [extracellular] + ATP [cytosol] => ADP [cytosol] + Phosphate [cytosol] + L-Lysine [cytosol] + H+ [cytosol] | several | 3.6.3.21 | - | -
Cotransport of L-alanine and H+ | 2 L-Alanine [extracellular] + 2 H+ [extracellular] <=> 2 L-Alanine [cytosol] + 2 H+ [cytosol] | several | - | - | -
Cotransport of L-phenylalanine and H+ | 2 L-Phenylalanine [extracellular] + 2 H+ [extracellular] <=> 2 L-Phenylalanine [cytosol] + 2 H+ [cytosol] | several | - | - | -
Cotransport of L-cysteine and H+ | 2 H+ [extracellular] + 2 L-Cysteine [extracellular] <=> 2 H+ [cytosol] + 2 L-Cysteine [cytosol] | several | - | - | -
Cotransport of L-leucine and H+ | 2 H+ [extracellular] + 2 L-Leucine [extracellular] <=> 2 H+ [cytosol] + 2 L-Leucine [cytosol] | several | - | - | -
- | L-Glutamate [extracellular] + L-Proline [extracellular] <=> L-Glutamate [cytosol] + L-Proline [cytosol] | several | - | - | -
aspartate-glutamate peroxisomal shuttle | L-Glutamate [extracellular] + L-Aspartate [extracellular] <=> L-Glutamate [cytosol] + L-Aspartate [cytosol] | several | - | - | -
Cotransport of L-histidine and H+ | 2 H+ [extracellular] + 2 L-Histidine [extracellular] <=> 2 H+ [cytosol] + 2 L-Histidine [cytosol] | several | - | - | -
glucose transport via diffusion (extracellular to periplasm) | D-Glucose [extracellular] <=> D-Glucose [cytosol] | several | - | - | -
Nonpolar-Amino-Acid-Transporting Atpase | L-Isoleucine [extracellular] + H2O [extracellular] + ATP [cytosol] => ADP [cytosol] + Phosphate [cytosol] + H+ [cytosol] + L-Isoleucine [cytosol] | several | 3.6.3.22 | - | -
Cotransport of L-glycine and H+ | 2 Glycine [extracellular] + 2 H+ [extracellular] <=> 2 Glycine [cytosol] + 2 H+ [cytosol] | several | - | - | -
sodium independent glutamine/arginine exchange | L-Arginine [extracellular] + L-Glutamine [extracellular] <=> L-Arginine [cytosol] + L-Glutamine [cytosol] | several | - | - | -
ATP phosphohydrolase (polar-amino-acid-importing) | H2O [extracellular] + ATP [cytosol] + L-Tyrosine [extracellular] => ADP [cytosol] + Phosphate [cytosol] + H+ [cytosol] + L-Tyrosine [cytosol] | several | 3.6.3.21 | - | -
Cotransport of L-serine and H+ | 2 L-Serine [extracellular] + 2 H+ [extracellular] <=> 2 L-Serine [cytosol] + 2 H+ [cytosol] | several | - | - | -
Trans-Rxnbwi-115637.Ce.Maizeexp.Trp_Trp | L-Tryptophan [extracellular] + H+ [extracellular] <=> L-Tryptophan [cytosol] + H+ [cytosol] | several | 2.A.3.1.- | - | -
Cotransport of L-methionine and H+ | 2 L-Methionine [extracellular] + 2 H+ [extracellular] <=> 2 L-Methionine [cytosol] + 2 H+ [cytosol] | several | - | - | -
L-asparagine transport via ABC system (periplasm) | H2O [extracellular] + ATP [cytosol] + L-Asparagine [extracellular] => ADP [cytosol] + Phosphate [cytosol] + H+ [cytosol] + L-Asparagine [cytosol] | several | 3.6.3.21 | - | -
Trans-Rxnbwi-115637.Ce.Maizeexp.Thr_Thr | H+ [extracellular] + L-Threonine [extracellular] <=> H+ [cytosol] + L-Threonine [cytosol] | several | - | - | -
Nonpolar-Amino-Acid-Transporting Atpase | L-Valine [extracellular] + H2O [extracellular] + ATP [cytosol] => ADP [cytosol] + Phosphate [cytosol] + H+ [cytosol] + L-Valine [cytosol] | several | 3.6.3.22 | - | -